Pathway: Biosynthesis of secondary metabolites - Amycolatopsis thermalba (part 1 of 2)
KEGG pathway athm01110
Organism: Amycolatopsis thermalba (Prokaryotes > Bacteria > Actinomycetota > Amycolatopsis)
Derived from the reference map by orthology, which does not show that the pathway is active here.
Only part of this genome's gene assignments is listed here.
Class: Pathway map

## C5 isoprenoid biosynthesis, non-mevalonate pathway (module M00096, complete in this genome)
Step 1: D-Glyceraldehyde 3-phosphate + Pyruvate <=> 1-Deoxy-D-xylulose 5-phosphate. Pyruvate + D-Glyceraldehyde 3-phosphate <=> 1-Deoxy-D-xylulose 5-phosphate + CO2 (R05636, EC 2.2.1.7). Catalysed by 1-deoxy-D-xylulose-5-phosphate synthase: dxs (L1857_26560).
Step 2: 1-Deoxy-D-xylulose 5-phosphate <=> 2-C-Methyl-D-erythritol 4-phosphate. 2-C-Methyl-D-erythritol 4-phosphate + NADP+ <=> 1-Deoxy-D-xylulose 5-phosphate + NADPH + H+ (R05688, EC 1.1.1.267). Catalysed by 1-deoxy-D-xylulose-5-phosphate reductoisomerase: dxr (L1857_10925).
Step 3: 2-C-Methyl-D-erythritol 4-phosphate <=> 4-(Cytidine 5'-diphospho)-2-C-methyl-D-erythritol. 2-C-Methyl-D-erythritol 4-phosphate + CTP <=> 4-(Cytidine 5'-diphospho)-2-C-methyl-D-erythritol + Diphosphate (R05633, EC 2.7.7.60). Catalysed by 2-C-methyl-D-erythritol 4-phosphate cytidylyltransferase: L1857_29375, L1857_34670.
Step 4: 4-(Cytidine 5'-diphospho)-2-C-methyl-D-erythritol <=> 2-Phospho-4-(cytidine 5'-diphospho)-2-C-methyl-D-erythritol. 4-(Cytidine 5'-diphospho)-2-C-methyl-D-erythritol + ATP <=> 2-Phospho-4-(cytidine 5'-diphospho)-2-C-methyl-D-erythritol + ADP (R05634, EC 2.7.1.148). Catalysed by 4-diphosphocytidyl-2-C-methyl-D-erythritol kinase: L1857_32920.
Step 5: 2-Phospho-4-(cytidine 5'-diphospho)-2-C-methyl-D-erythritol <=> 2-C-Methyl-D-erythritol 2,4-cyclodiphosphate. 2-Phospho-4-(cytidine 5'-diphospho)-2-C-methyl-D-erythritol <=> 2-C-Methyl-D-erythritol 2,4-cyclodiphosphate + CMP (R05637, EC 4.6.1.12). Catalysed by 2-C-methyl-D-erythritol 2,4-cyclodiphosphate synthase: ispF (L1857_34675).
Step 6: 2-C-Methyl-D-erythritol 2,4-cyclodiphosphate <=> 1-Hydroxy-2-methyl-2-butenyl 4-diphosphate. 2-C-Methyl-D-erythritol 2,4-cyclodiphosphate + 2 Reduced ferredoxin <=> 1-Hydroxy-2-methyl-2-butenyl 4-diphosphate + H2O + 2 Oxidized ferredoxin (R08689, EC 1.17.7.1). Catalysed by (E)-4-hydroxy-3-methylbut-2-enyl-diphosphate synthase: ispG (L1857_10935), ispG (L1857_15735). Alternatively: 1-Hydroxy-2-methyl-2-butenyl 4-diphosphate + H2O + Oxidized flavodoxin <=> 2-C-Methyl-D-erythritol 2,4-cyclodiphosphate + Reduced flavodoxin (R10859, EC 1.17.7.3). Catalysed by (E)-4-hydroxy-3-methylbut-2-enyl-diphosphate synthase: ispG.
Step 7: 1-Hydroxy-2-methyl-2-butenyl 4-diphosphate <=> Isopentenyl diphosphate. 1-Hydroxy-2-methyl-2-butenyl 4-diphosphate + 2 Reduced ferredoxin + 2 H+ <=> Isopentenyl diphosphate + 2 Oxidized ferredoxin + H2O (R05884, EC 1.17.7.4). Catalysed by 4-hydroxy-3-methylbut-2-en-1-yl diphosphate reductase: L1857_15740, ispH (L1857_23260), L1857_32210.
Step 8: Isopentenyl diphosphate <=> Dimethylallyl diphosphate (R01123, EC 5.3.3.2). Catalysed by isopentenyl-diphosphate Delta-isomerase: idi (L1857_10480).

## Valine/isoleucine biosynthesis, pyruvate => valine / 2-oxobutanoate => isoleucine (module M00019, complete in this genome)
Step 1: Pyruvate <=> (S)-2-Acetolactate. (S)-2-Acetolactate + CO2 <=> 2 Pyruvate (R00226, EC 2.2.1.6). Catalysed by acetolactate synthase I/III small subunit: ilvN (L1857_10155).
Step 2: (S)-2-Acetolactate <=> 3-Hydroxy-3-methyl-2-oxobutanoic acid (R05071, EC 1.1.1.86). Catalysed by ketol-acid reductoisomerase: ilvC (L1857_10160).
Step 3: 3-Hydroxy-3-methyl-2-oxobutanoic acid <=> (R)-2,3-Dihydroxy-3-methylbutanoate. (R)-2,3-Dihydroxy-3-methylbutanoate + NADP+ <=> 3-Hydroxy-3-methyl-2-oxobutanoic acid + NADPH + H+ (R04440, EC 1.1.1.86). Catalysed by ketol-acid reductoisomerase: ilvC.
* Alternative to steps 2-3: (S)-2-Acetolactate => (R)-2,3-Dihydroxy-3-methylbutanoate. (R)-2,3-Dihydroxy-3-methylbutanoate + NADP+ <=> (S)-2-Acetolactate + NADPH + H+ (R04439, EC 1.1.1.86). Catalysed by ketol-acid reductoisomerase: ilvC.
Step 4: (R)-2,3-Dihydroxy-3-methylbutanoate <=> 3-Methyl-2-oxobutanoic acid. (R)-2,3-Dihydroxy-3-methylbutanoate <=> 3-Methyl-2-oxobutanoic acid + H2O (R04441, EC 4.2.1.9). Catalysed by dihydroxy-acid dehydratase: ilvD (L1857_10125), ilvD (L1857_18355), ilvD (L1857_34460).
Step 5: 3-Methyl-2-oxobutanoic acid <=> L-Valine. Reaction R01214.
Step 6: New starting compound: 2-Oxobutanoate <=> (S)-2-Aceto-2-hydroxybutanoate. Pyruvate + 2-Oxobutanoate <=> (S)-2-Aceto-2-hydroxybutanoate + CO2 (R08648, EC 2.2.1.6). Catalysed by acetolactate synthase I/III small subunit: ilvN.
Step 7: (S)-2-Aceto-2-hydroxybutanoate <=> (R)-3-Hydroxy-3-methyl-2-oxopentanoate (R05069, EC 1.1.1.86). Catalysed by ketol-acid reductoisomerase: ilvC.
Step 8: (R)-3-Hydroxy-3-methyl-2-oxopentanoate <=> (R)-2,3-Dihydroxy-3-methylpentanoate. (R)-2,3-Dihydroxy-3-methylpentanoate + NADP+ <=> (R)-3-Hydroxy-3-methyl-2-oxopentanoate + NADPH + H+ (R05068, EC 1.1.1.86). Catalysed by ketol-acid reductoisomerase: ilvC.
Step 9: (R)-2,3-Dihydroxy-3-methylpentanoate <=> (S)-3-Methyl-2-oxopentanoic acid. (R)-2,3-Dihydroxy-3-methylpentanoate <=> (S)-3-Methyl-2-oxopentanoic acid + H2O (R05070, EC 4.2.1.9). Catalysed by dihydroxy-acid dehydratase: ilvD.
Step 10: (S)-3-Methyl-2-oxopentanoic acid <=> L-Isoleucine. Reaction R02199.

## Histidine biosynthesis, PRPP => histidine (module M00026, complete in this genome)
Step 1: 5-Phospho-alpha-D-ribose 1-diphosphate <=> 1-(5-Phospho-D-ribosyl)-ATP. 1-(5-Phospho-D-ribosyl)-ATP + Diphosphate <=> ATP + 5-Phospho-alpha-D-ribose 1-diphosphate (R01071, EC 2.4.2.17). Catalysed by ATP phosphoribosyltransferase: hisG (L1857_20605).
Step 2: 1-(5-Phospho-D-ribosyl)-ATP <=> Phosphoribosyl-AMP. Reaction R04035.
Step 3: Phosphoribosyl-AMP <=> 5-(5-Phospho-D-ribosylaminoformimino)-1-(5-phosphoribosyl)-imidazole-4-carboxamide. Phosphoribosyl-AMP + H2O <=> 5-(5-Phospho-D-ribosylaminoformimino)-1-(5-phosphoribosyl)-imidazole-4-carboxamide (R04037, EC 3.5.4.19). Catalysed by phosphoribosyl-AMP cyclohydrolase: hisI (L1857_28215).
Step 4: 5-(5-Phospho-D-ribosylaminoformimino)-1-(5-phosphoribosyl)-imidazole-4-carboxamide <=> N-(5'-Phospho-D-1'-ribulosylformimino)-5-amino-1-(5''-phospho-D-ribosyl)-4-imidazolecarboxamide (R04640, EC 5.3.1.16). Catalysed by phosphoribosyl isomerase A: priA (L1857_28235).
Step 5: N-(5'-Phospho-D-1'-ribulosylformimino)-5-amino-1-(5''-phospho-D-ribosyl)-4-imidazolecarboxamide <=> D-erythro-1-(Imidazol-4-yl)glycerol 3-phosphate. N-(5'-Phospho-D-1'-ribulosylformimino)-5-amino-1-(5''-phospho-D-ribosyl)-4-imidazolecarboxamide + L-Glutamine <=> D-erythro-1-(Imidazol-4-yl)glycerol 3-phosphate + 1-(5'-Phosphoribosyl)-5-amino-4-imidazolecarboxamide + L-Glutamate (R04558, EC 4.3.2.10). Catalysed by imidazole glycerol-phosphate synthase subunit HisF: hisF (L1857_28220); imidazole glycerol-phosphate synthase subunit HisH: hisH (L1857_28240).
Step 6: D-erythro-1-(Imidazol-4-yl)glycerol 3-phosphate <=> 3-(Imidazol-4-yl)-2-oxopropyl phosphate. D-erythro-1-(Imidazol-4-yl)glycerol 3-phosphate <=> 3-(Imidazol-4-yl)-2-oxopropyl phosphate + H2O (R03457, EC 4.2.1.19). Catalysed by imidazoleglycerol-phosphate dehydratase: hisB (L1857_28290).
Step 7: 3-(Imidazol-4-yl)-2-oxopropyl phosphate <=> L-Histidinol phosphate. Reaction R03243.
Step 8: L-Histidinol phosphate <=> L-Histidinol. L-Histidinol phosphate + H2O <=> L-Histidinol + Orthophosphate (R03013, EC 3.1.3.15). Catalysed by histidinol-phosphatase: hisN (L1857_07090).
Step 9: L-Histidinol <=> L-Histidinal. L-Histidinol + NAD+ <=> L-Histidinal + NADH + H+ (R03012, EC 1.1.1.23). Catalysed by histidinol dehydrogenase: hisD (L1857_28300).
Step 10: L-Histidinal <=> L-Histidine. L-Histidinal + H2O + NAD+ <=> L-Histidine + NADH + H+ (R01163, EC 1.1.1.23). Catalysed by histidinol dehydrogenase: hisD.

## Ornithine-ammonia cycle (module M00978, complete in this genome)
Step 1: Ammonia <=> L-Glutamine. ATP + L-Glutamate + Ammonia <=> ADP + Orthophosphate + L-Glutamine (R00253, EC 6.3.1.2). Catalysed by glutamine synthetase: glnA (L1857_08075), L1857_26695.
Step 2: L-Glutamine <=> Carbamoyl phosphate. 2 ATP + L-Glutamine + HCO3- + H2O <=> 2 ADP + Orthophosphate + L-Glutamate + Carbamoyl phosphate (R00575, EC 6.3.5.5). Catalysed by carbamoyl-phosphate synthase large subunit: carB (L1857_23585); carbamoyl-phosphate synthase small subunit: carA (L1857_23590).
Step 3: Carbamoyl phosphate <=> L-Citrulline. Carbamoyl phosphate + L-Ornithine <=> Orthophosphate + L-Citrulline (R01398, EC 2.1.3.3). Catalysed by ornithine carbamoyltransferase: argF (L1857_16190).
Step 4: L-Citrulline <=> N-(L-Arginino)succinate. ATP + L-Citrulline + L-Aspartate <=> AMP + Diphosphate + N-(L-Arginino)succinate (R01954, EC 6.3.4.5). Catalysed by argininosuccinate synthase: argG (L1857_20940).
Step 5: N-(L-Arginino)succinate <=> L-Arginine. N-(L-Arginino)succinate <=> Fumarate + L-Arginine (R01086, EC 4.3.2.1). Catalysed by argininosuccinate lyase: argH (L1857_16200).
Step 6: L-Arginine <=> CO2 + Ammonia. Reaction R13308.

## C10-C20 isoprenoid biosynthesis, bacteria (module M00364, complete in this genome)
Step 1: Dimethylallyl diphosphate + Isopentenyl diphosphate <=> Geranyl diphosphate. Dimethylallyl diphosphate + Isopentenyl diphosphate <=> Diphosphate + Geranyl diphosphate (R01658, EC 2.5.1.1). Catalysed by geranylgeranyl diphosphate synthase, type I: L1857_15745, L1857_16815, L1857_23270, L1857_28060.
Step 2: Geranyl diphosphate + Isopentenyl diphosphate <=> trans,trans-Farnesyl diphosphate. Geranyl diphosphate + Isopentenyl diphosphate <=> Diphosphate + trans,trans-Farnesyl diphosphate (R02003, EC 2.5.1.10). Catalysed by geranylgeranyl diphosphate synthase, type I: L1857_15745, L1857_16815, L1857_23270, L1857_28060.
Step 3: trans,trans-Farnesyl diphosphate + Isopentenyl diphosphate <=> Geranylgeranyl diphosphate. trans,trans-Farnesyl diphosphate + Isopentenyl diphosphate <=> Diphosphate + Geranylgeranyl diphosphate (R02061, EC 2.5.1.29). Catalysed by geranylgeranyl diphosphate synthase, type I: L1857_15745, L1857_16815, L1857_23270, L1857_28060.

## Glyoxylate cycle (module M00012, complete in this genome)
Step 1: Acetyl-CoA + Oxaloacetate <=> Citrate. Citrate + CoA <=> Acetyl-CoA + H2O + Oxaloacetate (R00351, EC 2.3.3.1). Catalysed by citrate synthase: L1857_09030.
Step 2: Citrate <=> cis-Aconitate. Reaction R01325.
Step 3: cis-Aconitate <=> Isocitrate. Reaction R01900.
Step 4: Isocitrate <=> Glyoxylate. Isocitrate <=> Succinate + Glyoxylate (R00479, EC 4.1.3.1). Catalysed by isocitrate/methylisocitrate lyase: aceA (L1857_09845).
Step 5: Acetyl-CoA + Glyoxylate <=> (S)-Malate. (S)-Malate + CoA <=> Acetyl-CoA + H2O + Glyoxylate (R00472, EC 2.3.3.9). Catalysed by malate synthase: aceB (L1857_09850), aceB (L1857_10605).
Step 6: (S)-Malate <=> Oxaloacetate. Reaction R00342.

## Leucine biosynthesis, 2-oxoisovalerate => 2-oxoisocaproate (module M00432, complete in this genome)
Step 1: 3-Methyl-2-oxobutanoic acid + Acetyl-CoA <=> alpha-Isopropylmalate. Reaction R01213.
Step 2: alpha-Isopropylmalate <=> (2R,3S)-3-Isopropylmalate. alpha-Isopropylmalate <=> 2-Isopropylmaleate + H2O (R03968, EC 4.2.1.33). Catalysed by 3-isopropylmalate/(R)-2-methylmalate dehydratase large subunit: leuC (L1857_10280). Then: (2R,3S)-3-Isopropylmalate <=> 2-Isopropylmaleate + H2O (R04001, EC 4.2.1.33). Catalysed by 3-isopropylmalate/(R)-2-methylmalate dehydratase large subunit: leuC.
Step 3: (2R,3S)-3-Isopropylmalate => 4-Methyl-2-oxopentanoate. (2R,3S)-3-Isopropylmalate + NAD+ <=> (2S)-2-Isopropyl-3-oxosuccinate + NADH + H+ (R04426, EC 1.1.1.85). Catalysed by 3-isopropylmalate dehydrogenase: L1857_10195. Then: 4-Methyl-2-oxopentanoate + CO2 <=> (2S)-2-Isopropyl-3-oxosuccinate (R01652). Non-enzymatic.

## dTDP-L-Rha biosynthesis, Glc-1P => dTDP-L-Rha (module M00793, complete in this genome)
Step 1: D-Glucose 1-phosphate <=> dTDP-glucose. dTTP + D-Glucose 1-phosphate <=> Diphosphate + dTDP-glucose (R02328, EC 2.7.7.24). Catalysed by glucose-1-phosphate thymidylyltransferase: rfbA (L1857_05325).
Step 2: dTDP-glucose <=> dTDP-4-oxo-6-deoxy-D-glucose. Reaction R06513.
Step 3: dTDP-4-oxo-6-deoxy-D-glucose <=> dTDP-4-dehydro-beta-L-rhamnose. Reaction R06514.
Step 4: dTDP-4-dehydro-beta-L-rhamnose <=> dTDP-L-rhamnose. dTDP-L-rhamnose + NADP+ <=> dTDP-4-dehydro-beta-L-rhamnose + NADPH + H+ (R02777, EC 1.1.1.133). Catalysed by dTDP-4-dehydrorhamnose reductase: rfbD (L1857_07200).

## Riboflavin biosynthesis, plants and bacteria, GTP => riboflavin/FMN/FAD (module M00125, partly present)
Step 1: GTP <=> 2,5-Diamino-6-(5-phospho-D-ribosylamino)pyrimidin-4(3H)-one. GTP + 4 H2O <=> Formate + 2,5-Diamino-6-(5-phospho-D-ribosylamino)pyrimidin-4(3H)-one + 2 Orthophosphate (R00425, EC 3.5.4.25). Catalysed by 3,4-dihydroxy 2-butanone 4-phosphate synthase / GTP cyclohydrolase II: ribA (L1857_22085), L1857_23515.
Step 2: 2,5-Diamino-6-(5-phospho-D-ribosylamino)pyrimidin-4(3H)-one <=> 5-Amino-6-(5'-phosphoribosylamino)uracil. 2,5-Diamino-6-(5-phospho-D-ribosylamino)pyrimidin-4(3H)-one + H2O <=> 5-Amino-6-(5'-phosphoribosylamino)uracil + Ammonia (R03459, EC 3.5.4.26). Catalysed by diaminohydroxyphosphoribosylaminopyrimidine deaminase / 5-amino-6-(5-phosphoribosylamino)uracil reductase: ribD (L1857_26285).
Step 3: 5-Amino-6-(5'-phosphoribosylamino)uracil <=> 5-Amino-6-(5'-phospho-D-ribitylamino)uracil. 5-Amino-6-(5'-phospho-D-ribitylamino)uracil + NADP+ <=> 5-Amino-6-(5'-phosphoribosylamino)uracil + NADPH + H+ (R03458, EC 1.1.1.193). Catalysed by diaminohydroxyphosphoribosylaminopyrimidine deaminase / 5-amino-6-(5-phosphoribosylamino)uracil reductase: ribD.
Step 4: 5-Amino-6-(5'-phospho-D-ribitylamino)uracil <=> 5-Amino-6-(1-D-ribitylamino)uracil. Reaction R07280.
Step 5: New starting compound: D-Ribulose 5-phosphate <=> L-3,4-Dihydroxybutan-2-one 4-phosphate. D-Ribulose 5-phosphate <=> L-3,4-Dihydroxybutan-2-one 4-phosphate + Formate (R07281, EC 4.1.99.12). Catalysed by 3,4-dihydroxy 2-butanone 4-phosphate synthase / GTP cyclohydrolase II: ribA, L1857_23515.
Step 6: 5-Amino-6-(1-D-ribitylamino)uracil + L-3,4-Dihydroxybutan-2-one 4-phosphate <=> 6,7-Dimethyl-8-(D-ribityl)lumazine. 5-Amino-6-(1-D-ribitylamino)uracil + L-3,4-Dihydroxybutan-2-one 4-phosphate <=> 6,7-Dimethyl-8-(D-ribityl)lumazine + 2 H2O + Orthophosphate (R04457, EC 2.5.1.78). Catalysed by 6,7-dimethyl-8-ribityllumazine synthase: ribH (L1857_23510).
Step 7: 6,7-Dimethyl-8-(D-ribityl)lumazine <=> Riboflavin. 2 6,7-Dimethyl-8-(D-ribityl)lumazine <=> Riboflavin + 5-Amino-6-(1-D-ribitylamino)uracil (R00066, EC 2.5.1.9). Catalysed by riboflavin synthase: L1857_23520.
Step 8: Riboflavin <=> FMN. ATP + Riboflavin <=> ADP + FMN (R00549, EC 2.7.1.26). Catalysed by riboflavin kinase / FMN adenylyltransferase: L1857_15035.
Step 9: FMN <=> FAD. ATP + FMN <=> Diphosphate + FAD (R00161, EC 2.7.7.2). Catalysed by riboflavin kinase / FMN adenylyltransferase: L1857_15035.

## Heme biosynthesis, plants and bacteria, glutamate => heme (module M00121, partly present)
Step 1: L-Glutamate <=> L-Glutamyl-tRNA(Glu). tRNA(Glu) + L-Glutamate + ATP <=> L-Glutamyl-tRNA(Glu) + Diphosphate + AMP (R05578, EC 6.1.1.17). Catalysed by glutamyl-tRNA synthetase: gltX (L1857_10225).
Step 2: L-Glutamyl-tRNA(Glu) <=> (S)-4-Amino-5-oxopentanoate. Reaction R04109.
Step 3: (S)-4-Amino-5-oxopentanoate <=> 5-Aminolevulinate. 5-Aminolevulinate <=> (S)-4-Amino-5-oxopentanoate (R02272, EC 5.4.3.8). Catalysed by glutamate-1-semialdehyde 2,1-aminomutase: L1857_05180.
Step 4: 5-Aminolevulinate <=> Porphobilinogen. 2 5-Aminolevulinate <=> Porphobilinogen + 2 H2O (R00036, EC 4.2.1.24). Catalysed by porphobilinogen synthase: hemB (L1857_04875).
Step 5: Porphobilinogen <=> Hydroxymethylbilane. 4 Porphobilinogen + H2O <=> Hydroxymethylbilane + 4 Ammonia (R00084, EC 2.5.1.61). Catalysed by hydroxymethylbilane synthase: hemC (L1857_04865).
Step 6: Hydroxymethylbilane <=> Uroporphyrinogen III. Hydroxymethylbilane <=> Uroporphyrinogen III + H2O (R03165, EC 4.2.1.75). Catalysed by uroporphyrinogen III methyltransferase / synthase: L1857_04870.
Step 7: Uroporphyrinogen III <=> Coproporphyrinogen III. Uroporphyrinogen III <=> Coproporphyrinogen III + 4 CO2 (R03197, EC 4.1.1.37). Catalysed by uroporphyrinogen decarboxylase: hemE (L1857_26495).
Step 8: Coproporphyrinogen III <=> Protoporphyrinogen IX. Reaction R03220 or R06895.
Step 9: Protoporphyrinogen IX <=> Protoporphyrin. Protoporphyrinogen IX + 3 Oxygen <=> Protoporphyrin + 3 Hydrogen peroxide (R03222, EC 1.3.3.4). Catalysed by protoporphyrinogen/coproporphyrinogen III oxidase: hemG (L1857_26490).
Step 10: Protoporphyrin <=> Heme. Reaction R00310.

## Siroheme biosynthesis, glutamyl-tRNA => siroheme (module M00846, partly present)
Step 1: L-Glutamyl-tRNA(Glu) <=> (S)-4-Amino-5-oxopentanoate. Reaction R04109.
Step 2: (S)-4-Amino-5-oxopentanoate <=> 5-Aminolevulinate. Reaction R02272 (L1857_05180), as in step 3 of module M00121.
Step 3: 5-Aminolevulinate <=> Porphobilinogen. Reaction R00036 (hemB), as in step 4 of module M00121.
Step 4: Porphobilinogen <=> Hydroxymethylbilane. Reaction R00084 (hemC), as in step 5 of module M00121.
Step 5: Hydroxymethylbilane <=> Uroporphyrinogen III. Reaction R03165 (L1857_04870), as in step 6 of module M00121.
Step 6: Uroporphyrinogen III <=> Precorrin 2. 2 S-Adenosyl-L-methionine + Uroporphyrinogen III <=> 2 S-Adenosyl-L-homocysteine + Precorrin 2 (R03194, EC 2.1.1.107). Catalysed by uroporphyrin-III C-methyltransferase / precorrin-2 dehydrogenase / sirohydrochlorin ferrochelatase: cobA (L1857_17855); uroporphyrinogen III methyltransferase / synthase: L1857_04870.
Step 7: Precorrin 2 <=> Sirohydrochlorin. Precorrin 2 + NAD+ <=> Sirohydrochlorin + NADH + H+ (R03947, EC 1.3.1.76). Catalysed by uroporphyrin-III C-methyltransferase / precorrin-2 dehydrogenase / sirohydrochlorin ferrochelatase: cobA.
Step 8: Sirohydrochlorin <=> Siroheme. Siroheme + 2 H+ <=> Fe2+ + Sirohydrochlorin (R02864, EC 4.99.1.4). Catalysed by uroporphyrin-III C-methyltransferase / precorrin-2 dehydrogenase / sirohydrochlorin ferrochelatase: cobA.

## Tryptophan biosynthesis, chorismate => tryptophan (module M00023, partly present)
Step 1: Chorismate <=> Anthranilate. Chorismate + Ammonia <=> Anthranilate + Pyruvate + H2O (R00985, EC 4.1.3.27). Catalysed by anthranilate synthase component I: L1857_28205. Alternatively: Chorismate + L-Glutamine <=> Anthranilate + Pyruvate + L-Glutamate (R00986, EC 4.1.3.27). Catalysed by anthranilate synthase component I: L1857_28205.
Step 2: Anthranilate <=> N-(5-Phospho-D-ribosyl)anthranilate. N-(5-Phospho-D-ribosyl)anthranilate + Diphosphate <=> Anthranilate + 5-Phospho-alpha-D-ribose 1-diphosphate (R01073, EC 2.4.2.18). Catalysed by anthranilate phosphoribosyltransferase: trpD (L1857_28475).
Step 3: N-(5-Phospho-D-ribosyl)anthranilate <=> 1-(2-Carboxyphenylamino)-1-deoxy-D-ribulose 5-phosphate (R03509, EC 5.3.1.24). Catalysed by phosphoribosyl isomerase A: priA.
Step 4: 1-(2-Carboxyphenylamino)-1-deoxy-D-ribulose 5-phosphate <=> Indoleglycerol phosphate. 1-(2-Carboxyphenylamino)-1-deoxy-D-ribulose 5-phosphate <=> Indoleglycerol phosphate + CO2 + H2O (R03508, EC 4.1.1.48). Catalysed by indole-3-glycerol phosphate synthase: trpC (L1857_28195).
Step 5: Indoleglycerol phosphate <=> L-Tryptophan. L-Serine + Indoleglycerol phosphate <=> L-Tryptophan + D-Glyceraldehyde 3-phosphate + H2O (R02722, EC 4.2.1.20). Catalysed by tryptophan synthase alpha chain: trpA (L1857_28185); tryptophan synthase beta chain: trpB (L1857_28190).

## Shikimate pathway, phosphoenolpyruvate + erythrose-4P => chorismate (module M00022, partly present)
Step 1: Phosphoenolpyruvate + D-Erythrose 4-phosphate <=> 2-Dehydro-3-deoxy-D-arabino-heptonate 7-phosphate. Reaction R01826.
Step 2: 2-Dehydro-3-deoxy-D-arabino-heptonate 7-phosphate <=> 3-Dehydroquinate. 2-Dehydro-3-deoxy-D-arabino-heptonate 7-phosphate <=> 3-Dehydroquinate + Orthophosphate (R03083, EC 4.2.3.4). Catalysed by 3-dehydroquinate synthase: aroB (L1857_23660).
Step 3: 3-Dehydroquinate <=> 3-Dehydroshikimate. 3-Dehydroquinate <=> 3-Dehydroshikimate + H2O (R03084, EC 4.2.1.10). Catalysed by 3-dehydroquinate dehydratase II: aroQ (L1857_23655).
Step 4: 3-Dehydroshikimate <=> Shikimate. Reaction R02413.
Step 5: Shikimate <=> Shikimate 3-phosphate. ATP + Shikimate <=> ADP + Shikimate 3-phosphate (R02412, EC 2.7.1.71). Catalysed by shikimate kinase: L1857_23665.
Step 6: Shikimate 3-phosphate <=> 5-O-(1-Carboxyvinyl)-3-phosphoshikimate. Phosphoenolpyruvate + Shikimate 3-phosphate <=> Orthophosphate + 5-O-(1-Carboxyvinyl)-3-phosphoshikimate (R03460, EC 2.5.1.19). Catalysed by 3-phosphoshikimate 1-carboxyvinyltransferase: aroA (L1857_16285).
Step 7: 5-O-(1-Carboxyvinyl)-3-phosphoshikimate <=> Chorismate. 5-O-(1-Carboxyvinyl)-3-phosphoshikimate <=> Chorismate + Orthophosphate (R01714, EC 4.2.3.5). Catalysed by chorismate synthase: aroC (L1857_23670).

## Trehalose biosynthesis, D-glucose-1P => trehalose (module M00565, partly present)
Step 1: D-Glucose 1-phosphate <=> ADP-glucose. Reaction R00948.
Step 2: ADP-glucose <=> Amylose. Reaction R02421.
Step 3: Amylose <=> Starch (R02110, EC 2.4.1.18). Catalysed by 1,4-alpha-glucan branching enzyme: glgB (L1857_16600); 1,4-alpha-glucan branching enzyme: L1857_09875.
Step 4: Starch <=> Maltodextrin. Starch + n H2O <=> (n+1) Maltodextrin (R11261, EC 3.2.1.68). Catalysed by isoamylase: glgX (L1857_16620), glgX (L1857_16635).
Step 5: Maltodextrin <=> 1-alpha-D-[(1->4)-alpha-D-Glucosyl](n-1)-alpha-D-glucopyranoside (R01824, EC 5.4.99.15). Catalysed by (1->4)-alpha-D-glucan 1-alpha-D-glucosylmutase: treY (L1857_16630).
Step 6: 1-alpha-D-[(1->4)-alpha-D-Glucosyl](n-1)-alpha-D-glucopyranoside <=> alpha,alpha-Trehalose. 1-alpha-D-[(1->4)-alpha-D-Glucosyl](n-1)-alpha-D-glucopyranoside + H2O <=> alpha,alpha-Trehalose + Maltodextrin (R11256, EC 3.2.1.141). Catalysed by maltooligosyltrehalose trehalohydrolase: treZ (L1857_16625).

## Pantothenate biosynthesis, valine/L-aspartate => pantothenate (module M00119, partly present)
Step 1: L-Valine <=> 3-Methyl-2-oxobutanoic acid. Reaction R01214.
Step 2: 3-Methyl-2-oxobutanoic acid <=> 2-Dehydropantoate. 5,10-Methylenetetrahydrofolate + 3-Methyl-2-oxobutanoic acid + H2O <=> Tetrahydrofolate + 2-Dehydropantoate (R01226, EC 2.1.2.11). Catalysed by 3-methyl-2-oxobutanoate hydroxymethyltransferase: panB (L1857_08020).
Step 3: 2-Dehydropantoate <=> (R)-Pantoate. Reaction R02472.
Step 4: New starting compound: L-Aspartate <=> beta-Alanine. L-Aspartate <=> beta-Alanine + CO2 (R00489, EC 4.1.1.11). Catalysed by aspartate 1-decarboxylase: L1857_34920.
Step 5: (R)-Pantoate + beta-Alanine <=> Pantothenate. ATP + (R)-Pantoate + beta-Alanine <=> AMP + Diphosphate + Pantothenate (R02473, EC 6.3.2.1). Catalysed by pantoate--beta-alanine ligase: panC (L1857_34925).

## Further reactions
* 3-Oxo-OPC8-CoA <=> OPC6-CoA. OPC6-CoA + Acetyl-CoA <=> CoA + 3-Oxo-OPC8-CoA (R07891, EC 2.3.1.16). Catalysed by acetyl-CoA acyltransferase: L1857_22650, L1857_24980.
* 3-Oxo-OPC6-CoA <=> OPC4-CoA. OPC4-CoA + Acetyl-CoA <=> CoA + 3-Oxo-OPC6-CoA (R07895, EC 2.3.1.16). Catalysed by acetyl-CoA acyltransferase: L1857_22650, L1857_24980.
* 3-Oxo-OPC4-CoA <=> (+)-7-Isojasmonic acid CoA. (+)-7-Isojasmonic acid CoA + Acetyl-CoA <=> CoA + 3-Oxo-OPC4-CoA (R07899, EC 2.3.1.16). Catalysed by acetyl-CoA acyltransferase: L1857_22650, L1857_24980.
* 15-cis-Phytoene <=> all-trans-Phytofluene. 15-cis-Phytoene + Acceptor <=> all-trans-Phytofluene + Reduced acceptor (R09692, EC 1.3.99.28, 1.3.99.29, 1.3.99.31). Catalysed by phytoene desaturase: crtI (L1857_19495).
* all-trans-Phytofluene <=> all-trans-zeta-Carotene. all-trans-Phytofluene + Acceptor <=> all-trans-zeta-Carotene + Reduced acceptor (R04787, EC 1.3.99.28, 1.3.99.29, 1.3.99.31). Catalysed by phytoene desaturase: crtI.
* all-trans-zeta-Carotene <=> all-trans-Neurosporene. all-trans-zeta-Carotene + Reduced acceptor + Oxygen <=> all-trans-Neurosporene + 2 H2O + Acceptor (R04798, EC 1.3.99.26, 1.3.99.28, 1.3.99.31). Catalysed by phytoene desaturase: crtI.
* all-trans-Neurosporene <=> Lycopene. all-trans-Neurosporene + Reduced acceptor + Oxygen <=> Lycopene + Acceptor + 2 H2O (R04800, EC 1.3.99.26, 1.3.99.31). Catalysed by phytoene desaturase: crtI.
* Acetyl-CoA <=> Acetoacetyl-CoA. 2 Acetyl-CoA <=> CoA + Acetoacetyl-CoA (R00238, EC 2.3.1.16, 2.3.1.9). Catalysed by acetyl-CoA C-acetyltransferase: L1857_01705, L1857_08825, L1857_18010, L1857_19135, L1857_25375, L1857_26840, L1857_26855, L1857_30625, L1857_31515, L1857_32455; acetyl-CoA acyltransferase: L1857_22650, L1857_24980.
* (S)-3-Hydroxy-3-methylglutaryl-CoA <=> (R)-Mevalonate. (R)-Mevalonate + CoA + 2 NAD+ <=> (S)-3-Hydroxy-3-methylglutaryl-CoA + 2 NADH + 2 H+ (R02081, EC 1.1.1.88). Catalysed by hydroxymethylglutaryl-CoA reductase: L1857_25085.
* Chorismate <=> Isochorismate (R01717, EC 5.4.4.2). Catalysed by isochorismate synthase: L1857_33580.
* Isochorismate <=> 2-Succinyl-5-enolpyruvyl-6-hydroxy-3-cyclohexene-1-carboxylate. Isochorismate + 2-Oxoglutarate <=> 2-Succinyl-5-enolpyruvyl-6-hydroxy-3-cyclohexene-1-carboxylate + CO2 (R08165, EC 2.2.1.9). Catalysed by 2-succinyl-5-enolpyruvyl-6-hydroxy-3-cyclohexene-1-carboxylate synthase: menD (L1857_04980).
* 2-Succinylbenzoate <=> 2-Succinylbenzoyl-CoA. ATP + 2-Succinylbenzoate + CoA <=> AMP + Diphosphate + 2-Succinylbenzoyl-CoA (R04030, EC 6.2.1.26). Catalysed by o-succinylbenzoate---CoA ligase: menE (L1857_04970).
* 2-Phosphoglycolate <=> Glycolate. 2-Phosphoglycolate + H2O <=> Glycolate + Orthophosphate (R01334, EC 3.1.3.18). Catalysed by phosphoglycolate phosphatase: L1857_33920.
* Glycolate + Oxygen <=> Glyoxylate + Hydrogen peroxide (R00475, EC 1.1.3.15). Catalysed by glycolate dehydrogenase FAD-linked subunit: L1857_04420, L1857_31500.
* Glycine <=> Ammonia. Glycine + Tetrahydrofolate + NAD+ <=> 5,10-Methylenetetrahydrofolate + Ammonia + CO2 + NADH + H+ (R01221, EC 1.4.1.27). Catalysed by glycine cleavage system P protein (glycine dehydrogenase): gcvP (L1857_29825); dihydrolipoyl dehydrogenase: lpdA (L1857_28575), lpdA (L1857_29660); glycine cleavage system T protein (aminomethyltransferase): gcvT (L1857_29820); glycine cleavage system H protein: gcvH (L1857_17890).
* D-Fructose 6-phosphate <=> D-Mannose 6-phosphate. D-Mannose 6-phosphate <=> D-Fructose 6-phosphate (R00772, EC 5.3.1.8). Catalysed by mannose-6-phosphate isomerase: L1857_30585, manA (L1857_31995).
* D-Mannose 6-phosphate <=> D-Mannose 1-phosphate (R01818, EC 5.4.2.8). Catalysed by phosphomannomutase: L1857_06795, L1857_32010.
* D-Mannose 1-phosphate <=> GDP-mannose. GTP + D-Mannose 1-phosphate <=> Diphosphate + GDP-mannose (R00885, EC 2.7.7.13). Catalysed by mannose-1-phosphate guanylyltransferase: L1857_05245, L1857_07255.
* L-Galactose <=> L-Galactono-1,4-lactone. L-Galactose + NAD+ <=> L-Galactono-1,4-lactone + NADH + H+ (R07675, EC 1.1.1.122). Catalysed by D-threo-aldose 1-dehydrogenase: L1857_18390.
* Indoleglycerol phosphate <=> Indole. Indoleglycerol phosphate <=> Indole + D-Glyceraldehyde 3-phosphate (R02340, EC 4.2.1.20). Catalysed by tryptophan synthase alpha chain: trpA; tryptophan synthase beta chain: trpB.
* L-Methionine <=> S-Adenosyl-L-methionine. Orthophosphate + Diphosphate + S-Adenosyl-L-methionine <=> ATP + L-Methionine + H2O (R00177, EC 2.5.1.6). Catalysed by S-adenosylmethionine synthetase: metK (L1857_23555).
* (2S,4S)-4-Hydroxy-2,3,4,5-tetrahydrodipicolinate <=> 2,3,4,5-Tetrahydrodipicolinate. 2,3,4,5-Tetrahydrodipicolinate + NAD+ + H2O <=> (2S,4S)-4-Hydroxy-2,3,4,5-tetrahydrodipicolinate + NADH + H+ (R04198, EC 1.17.1.8). Catalysed by 4-hydroxy-tetrahydrodipicolinate reductase: dapB (L1857_15065).
* (2S,4S)-4-Hydroxy-2,3,4,5-tetrahydrodipicolinate <=> 2,3,4,5-Tetrahydrodipicolinate. 2,3,4,5-Tetrahydrodipicolinate + NADP+ + H2O <=> (2S,4S)-4-Hydroxy-2,3,4,5-tetrahydrodipicolinate + NADPH + H+ (R04199, EC 1.17.1.8). Catalysed by 4-hydroxy-tetrahydrodipicolinate reductase: dapB.
* LL-2,6-Diaminoheptanedioate <=> meso-2,6-Diaminoheptanedioate (R02735, EC 5.1.1.7). Catalysed by diaminopimelate epimerase: dapF (L1857_27725).
* meso-2,6-Diaminoheptanedioate <=> L-Lysine. meso-2,6-Diaminoheptanedioate <=> L-Lysine + CO2 (R00451, EC 4.1.1.20). Catalysed by diaminopimelate decarboxylase: lysA (L1857_09330), lysA (L1857_16435).
* L-Homoserine <=> O-Phospho-L-homoserine. ATP + L-Homoserine <=> ADP + O-Phospho-L-homoserine (R01771, EC 2.7.1.39). Catalysed by homoserine kinase: thrB (L1857_09345).
* O-Phospho-L-homoserine <=> L-Threonine. O-Phospho-L-homoserine + H2O <=> L-Threonine + Orthophosphate (R01466, EC 4.2.3.1). Catalysed by threonine synthase: thrC (L1857_09340), thrC (L1857_11630).
* Octaketide bicyclic intermediate <=> (S)-Chiral alcohol. Octaketide bicyclic intermediate + NADPH + H+ <=> (S)-Chiral alcohol + NADP+ (R09306, EC 1.1.1.-). Catalysed by ketoreductase RED1: L1857_33490.
* (S)-Chiral alcohol <=> (S)-Hemiketal (R09307). Catalysed by ketoreductase RED1: L1857_33490.
* (S)-Hemiketal <=> (S)-DNPA. (S)-Hemiketal <=> (S)-DNPA + H2O (R09308, EC 4.2.1.-). Catalysed by ketoreductase RED1: L1857_33490.
* Prephenate <=> Phenylpyruvate. Prephenate <=> Phenylpyruvate + H2O + CO2 (R01373, EC 4.2.1.51). Catalysed by prephenate dehydratase: pheA (L1857_03410).
* Phenylpyruvate <=> L-Phenylalanine. L-Phenylalanine + 2-Oxoglutarate <=> Phenylpyruvate + L-Glutamate (R00694, EC 2.6.1.1). Catalysed by aspartate aminotransferase: L1857_20145.
* L-Arogenate <=> L-Phenylalanine. L-Arogenate <=> L-Phenylalanine + H2O + CO2 (R00691, EC 4.2.1.51). Catalysed by prephenate dehydratase: pheA.
* O-Acetyl-L-serine + Hydrogen sulfide <=> L-Cysteine. O-Acetyl-L-serine + Hydrogen sulfide <=> L-Cysteine + Acetate (R00897, EC 2.5.1.47). Catalysed by cysteine synthase: L1857_04955.
* L-Histidine => Hercynine. L-Histidine + 3 S-Adenosyl-L-methionine + H+ <=> Hercynine + 3 S-Adenosyl-L-homocysteine (R01169, EC 2.1.1.44). Catalysed by L-histidine Nalpha-methyltransferase: egtD (L1857_17965).
* gamma-L-Glutamyl-L-cysteine + Hercynine => gamma-L-Glutamyl-S-(hercyn-2-yl)-L-cysteine S-oxide. Hercynine + gamma-L-Glutamyl-L-cysteine + Oxygen <=> gamma-L-Glutamyl-S-(hercyn-2-yl)-L-cysteine S-oxide + H2O (R11013, EC 1.14.99.50). Catalysed by gamma-glutamyl hercynylcysteine S-oxide synthase: egtB (L1857_17955).
* trans,trans-Farnesyl diphosphate <=> di-trans,poly-cis-Undecaprenyl diphosphate. trans,trans-Farnesyl diphosphate + 8 Isopentenyl diphosphate <=> di-trans,poly-cis-Undecaprenyl diphosphate + 8 Diphosphate (R06447, EC 2.5.1.31). Catalysed by undecaprenyl diphosphate synthase: L1857_12110.
